One subsystem of model_pulcherrima_curado_C4a_todas (saranicolesousa/S4WC), a genome-scale metabolic model of an organism or community that the file does not name: 5 reactions and 6 genes.
The model file names no subsystems; reactions are grouped by the subsystem or pathway that their identifiers have in BiGG, VMH, KEGG or MetaCyc, so a group may be only a fragment of its pathway.

reaction | equation | compartment | EC | gene rule | PMID
primary-amine oxidase (1.4.3.21) | trimethylenediaminium(2+) + water + dioxygen => 3-aminopropanal + hydrogen peroxide + ammonium + H+ | cytosol | 1.4.3.21 | QBM86216.1 or QBM86215.1 | -
3-aminopropanal:NAD+ oxidoreductase (1.2.1.3|1.2.1.5|1.2.1.19) | 3-aminopropanal + water + NAD(1-) => beta-alanine zwitterion + H+ + NADH(2-) | cytosol | 1.2.1.3, 1.2.1.5, 1.2.1.19 | QBM88029.1 | -
(R)-Pantoate:beta-alanine ligase (AMP-forming) (6.3.2.1) | beta-alanine zwitterion + ATP(4-) + (R)-pantoate => AMP(2-) + H+ + (R)-pantothenate + diphosphate(3-) | cytosol | 6.3.2.1 | QBM89748.1 | -
(3.1.2.4) | 3-hydroxypropanoyl-CoA(4-) + water => 3-hydroxypropionate + coenzyme A(4-) + H+ | mitochondrion | 3.1.2.4 | QBM90055.1 | -
L-aspartate 1-carboxy-lyase (beta-alanine-forming) (4.1.1.11|4.1.1.15) | L-aspartate + H+ => beta-alanine zwitterion + carbon dioxide | cytosol | 4.1.1.11, 4.1.1.15 | QBM88147.1 | -

Genes: QBM88029.1, QBM86216.1, QBM86215.1, QBM90055.1, QBM88147.1, QBM89748.1

Subsystem: beta-Alanine metabolism